# Porphyrin metabolism - Helicobacter pylori 2018
KEGG pathway hpw00860
Organism: Helicobacter pylori 2018 (Prokaryotes > Bacteria > Campylobacterota > Helicobacter)
Projected from a reference pathway through KEGG orthologs, so not all of it need apply to this organism.
Class: Metabolism > Metabolism of cofactors and vitamins

Porphyrins are a group of chemical compounds with the backbone ring structure consisting of four linked pyrrole units. Metal complexes of porphyrins, as well as those of corrinoids with the one-carbon shorter ring structure, play important biological roles. They include iron-containing heme, magnesium-containing chlorophyll, nickel-containing coenzyme F430 and cobalt-containing cobamide (such as vitamin B12 coenzyme) as shown in this map.

## Heme biosynthesis, plants and bacteria, glutamate => heme (module M00121, complete in this genome)
1) L-Glutamate => L-Glutamyl-tRNA(Glu). tRNA(Glu) + L-Glutamate + ATP <=> L-Glutamyl-tRNA(Glu) + Diphosphate + AMP (R05578, EC 6.1.1.17). Catalysed by glutamyl-tRNA synthetase: gltX (hp2018_0460).
2) L-Glutamyl-tRNA(Glu) => (S)-4-Amino-5-oxopentanoate. L-Glutamyl-tRNA(Glu) + NADPH + H+ <=> (S)-4-Amino-5-oxopentanoate + tRNA(Glu) + NADP+ (R04109, EC 1.2.1.70). Catalysed by glutamyl-tRNA reductase: hemA (hp2018_0249).
3) (S)-4-Amino-5-oxopentanoate => 5-Aminolevulinate. 5-Aminolevulinate <=> (S)-4-Amino-5-oxopentanoate (R02272, EC 5.4.3.8). Catalysed by glutamate-1-semialdehyde 2,1-aminomutase: hp2018_0317.
4) 5-Aminolevulinate => Porphobilinogen. 2 5-Aminolevulinate <=> Porphobilinogen + 2 H2O (R00036, EC 4.2.1.24). Catalysed by porphobilinogen synthase: hemB (hp2018_0171).
5) Porphobilinogen => Hydroxymethylbilane. 4 Porphobilinogen + H2O <=> Hydroxymethylbilane + 4 Ammonia (R00084, EC 2.5.1.61). Catalysed by hydroxymethylbilane synthase: hp2018_0247.
6) Hydroxymethylbilane => Uroporphyrinogen III. Hydroxymethylbilane <=> Uroporphyrinogen III + H2O (R03165, EC 4.2.1.75). Catalysed by uroporphyrinogen-III synthase: hemD (hp2018_1183).
7) Uroporphyrinogen III => Coproporphyrinogen III. Uroporphyrinogen III <=> Coproporphyrinogen III + 4 CO2 (R03197, EC 4.1.1.37). Catalysed by uroporphyrinogen decarboxylase: hemE (hp2018_0594).
8) Coproporphyrinogen III => Protoporphyrinogen IX. Coproporphyrinogen III + 2 S-Adenosyl-L-methionine <=> Protoporphyrinogen IX + 2 CO2 + 2 L-Methionine + 2 5'-Deoxyadenosine (R06895, EC 1.3.98.3). Catalysed by oxygen-independent coproporphyrinogen III oxidase: hp2018_0656.
9) Protoporphyrinogen IX => Protoporphyrin. Protoporphyrinogen IX + 3 Acceptor <=> Protoporphyrin + 3 Reduced acceptor (R12605, EC 1.3.99.-). Catalysed by protoporphyrinogen IX oxidase: hp2018_1420.
10) Protoporphyrin => Heme. Protoporphyrin + Fe2+ <=> Heme + 2 H+ (R00310, EC 4.98.1.1). Catalysed by protoporphyrin/coproporphyrin ferrochelatase: hemH (hp2018_1035).

## Further reactions
  Coproporphyrin III => Fe-coproporphyrin III. Fe-coproporphyrin III + 2 H+ <=> Coproporphyrin III + Fe2+ (R11329, EC 4.99.1.9). Catalysed by protoporphyrin/coproporphyrin ferrochelatase: hemH.
  Uroporphyrinogen I => Coproporphyrinogen I. Uroporphyrinogen I <=> Coproporphyrinogen I + 4 CO2 (R04972, EC 4.1.1.37). Catalysed by uroporphyrinogen decarboxylase: hemE.
  Heme => Biliverdin-IX-delta + Fe2+. Heme + 3 Reduced acceptor + 3 Oxygen <=> Biliverdin-IX-delta + CO + Fe2+ + 3 Acceptor + 3 H2O (R11816, EC 1.14.99.58). Catalysed by heme oxygenase (biliverdin-IX-beta and delta-forming): hp2018_0327.
  Heme => Biliverdin-IX-beta + Fe2+. Heme + 3 Reduced acceptor + 3 Oxygen <=> Biliverdin-IX-beta + CO + Fe2+ + 3 Acceptor + 3 H2O (R11817, EC 1.14.99.58). Catalysed by heme oxygenase (biliverdin-IX-beta and delta-forming): hp2018_0327.

## Modules complete in this genome
  Heme biosynthesis, plants and bacteria, glutamate => heme (M00121)
